Aromatic Acid Breakdown in an organism or community that the file does not name
Subsystem of E3R18 (sirno/niche_expansion_data), a genome-scale metabolic model of an organism or community that the file does not name. It holds 3 reactions and 2 genes.
The model file names no subsystems; reactions are grouped by the subsystem or pathway that their identifiers have in BiGG, VMH, KEGG or MetaCyc, so a group may be only a fragment of its pathway.

reaction | equation | compartment | EC | gene rule | PMID
HPA permease | H+ [periplasm] + 3 Hydroxyphenylacetic acid [periplasm] → H+ [cytosol] + 3 Hydroxyphenylacetic acid [cytosol] | several | - | - | -
HPA monooxygenase | H+ + NADH + O2 + 3 Hydroxyphenylacetic acid → H2O + NAD+ + 3-4-Dihydroxyphenylacetate | cytosol | 1.14.14.9 | - | -
Phenylacetic acid transport via outer membrane porin | Phenylacetic acid [extracellular space] ⇌ Phenylacetic acid [periplasm] | several | - | SEED_fig_6666666_289138_peg_2036 or SEED_fig_6666666_289138_peg_3792 | -